08_mko_complete_model_V1 (xinlia/BuildGEM): Cell Envelope Biosynthesis
Organism: Methylomonas koyamae
63 reactions.
The model file names no subsystems; reactions are grouped by the subsystem or pathway that their identifiers have in BiGG, VMH, KEGG or MetaCyc, so a group may be only a fragment of its pathway.

1. GDP-D-mannose dehydratase (GMAND), EC 4.2.1.47
   GDP-D-mannose => GDP-4-dehydro-6-deoxy-D-mannose + H2O  (cytosol)

2. Alpha-D-glucose cytidylyltransferase (G1PCTYT), EC 2.7.7.33
   CTP + D-Glucose 1-phosphate + H+ <=> CDP-glucose + Diphosphate  (cytosol)

3. CDP glucose 4 6 dehydratase (CDPGLC46DH), EC 4.2.1.45
   CDP-glucose => CDP-4-dehydro-6-deoxy-D-glucose + H2O  (cytosol)

4. Phosphoglucosamine mutase (PGAMT), EC 5.4.2.10
   D-Glucosamine 1-phosphate <=> D-Glucosamine 6-phosphate  (cytosol)

5. Glucosamine-1-phosphate N-acetyltransferase (G1PACT), EC 2.3.1.157, 2.3.1.4
   Acetyl-CoA + D-Glucosamine 1-phosphate => N-Acetyl-D-glucosamine 1-phosphate + Coenzyme A + H+  (cytosol)

6. UDP-N-acetylglucosamine diphosphorylase (UAGDP), EC 2.7.7.23
   N-Acetyl-D-glucosamine 1-phosphate + H+ + UTP => Diphosphate + UDP-N-acetyl-D-glucosamine  (cytosol)

7. UDP-N-acetylglucosamine 2-epimerase (UAG2E), EC 5.1.3.14
   UDP-N-acetyl-D-glucosamine => UDP-N-acetyl-D-mannosamine  (cytosol)

8. UDP-N-acetylglucosamine 1-carboxyvinyltransferase (UAGCVT), EC 2.5.1.7
   Phosphoenolpyruvate + UDP-N-acetyl-D-glucosamine => UDP-N-acetyl-3-O-(1-carboxyvinyl)-D-glucosamine + Phosphate  (cytosol)

9. UDP-N-acetylenolpyruvoylglucosamine reductase (UAPGR), EC 1.3.1.98
   H+ + Nicotinamide adenine dinucleotide phosphate - reduced + UDP-N-acetyl-3-O-(1-carboxyvinyl)-D-glucosamine => UDP-N-acetylmuramate + Nicotinamide adenine dinucleotide phosphate  (cytosol)

10. UDP-N-acetylmuramoyl-L-alanine synthetase (UAMAS), EC 6.3.2.8
   L-Alanine + ATP + UDP-N-acetylmuramate => ADP + H+ + Phosphate + UDP-N-acetylmuramoyl-L-alanine  (cytosol)

11. UDP-N-acetylmuramoyl-L-alanyl-D-glutamate synthetase (UAMAGS), EC 6.3.2.9
   D-Glutamate + UDP-N-acetylmuramoyl-L-alanine + ATP => UDP-N-acetylmuramoyl-L-alanyl-D-glutamate + ADP + H+ + Phosphate  (cytosol)

12. UDP-N-acetylmuramoyl-L-alanyl-D-glutamyl-meso-2,6-diaminopimelate synthetase (UAAGDS), EC 6.3.2.13
   Meso-2,6-Diaminoheptanedioate + ATP + UDP-N-acetylmuramoyl-L-alanyl-D-glutamate => UDP-N-acetylmuramoyl-L-alanyl-D-gamma-glutamyl-meso-2,6-diaminopimelate + ADP + H+ + Phosphate  (cytosol)

13. UDP-N-acetylmuramoyl-L-alanyl-D-glutamyl-meso-2,6-diaminopimeloyl-D-alanyl-D-alanine synthetase (UGMDDS), EC 6.3.2.10
   D-Alanyl-D-alanine + ATP + UDP-N-acetylmuramoyl-L-alanyl-D-gamma-glutamyl-meso-2,6-diaminopimelate => UDP-N-acetylmuramoyl-L-alanyl-D-glutamyl-meso-2,6-diaminopimeloyl-D-alanyl-D-alanine + ADP + H+ + Phosphate  (cytosol)

14. Phospho-N-acetylmuramoyl-pentapeptide-transferase (meso-2,6-diaminopimelate) (PAPPT3), EC 2.7.8.13
   Undecaprenyl phosphate + UDP-N-acetylmuramoyl-L-alanyl-D-glutamyl-meso-2,6-diaminopimeloyl-D-alanyl-D-alanine => Undecaprenyl-diphospho-N-acetylmuramoyl-L-alanyl-D-glutamyl-meso-2,6-diaminopimeloyl-D-alanyl-D-alanine + UMP  (cytosol)

15. UDP-N-acetylglucosamine-N-acetylmuramyl-(pentapeptide)pyrophosphoryl-undecaprenol N-acetylglucosamine transferase (UAGPT3), EC 2.4.1.227
   UDP-N-acetyl-D-glucosamine + Undecaprenyl-diphospho-N-acetylmuramoyl-L-alanyl-D-glutamyl-meso-2,6-diaminopimeloyl-D-alanyl-D-alanine => Undecaprenyl-diphospho-N-acetylmuramoyl-(N-acetylglucosamine)-L-ala-D-glu-meso-2,6-diaminopimeloyl-D-ala-D-ala + H+ + UDP  (cytosol)

16. Glutamine-fructose-6-phosphate transaminase (GF6PTA), EC 2.6.1.16
   Beta-D-Fructose 6-phosphate + L-Glutamine => D-Glucosamine 6-phosphate + L-Glutamate  (cytosol)

17. Glutamate racemase (GLUR), EC 5.1.1.3
   D-Glutamate <=> L-Glutamate  (cytosol)

18. 3-oxoacyl-[acyl-carrier-protein] reductase (n-C4:0) (3OAR40), EC 1.1.1.100
   Acetoacetyl-ACP + H+ + Nicotinamide adenine dinucleotide phosphate - reduced => (3R)-3-Hydroxyacyl-[acyl-carrier protein] + Nicotinamide adenine dinucleotide phosphate  (cytosol)

19. 3-hydroxyacyl-[acyl-carrier-protein] dehydratase (n-C4:0) (3HAD40), EC 4.2.1.58
   (3R)-3-Hydroxyacyl-[acyl-carrier protein] => But-2-enoyl-[acyl-carrier protein] + H2O  (cytosol)

20. Enoyl-[acyl-carrier-protein] reductase (NADH) (n-C4:0) (EAR40x), EC 2.3.1.-
   But-2-enoyl-[acyl-carrier protein] + H+ + Nicotinamide adenine dinucleotide - reduced => Butyryl-ACP (n-C4:0ACP) + Nicotinamide adenine dinucleotide  (cytosol)

21. 3-oxoacyl-[acyl-carrier-protein] synthase (n-C6:0) (3OAS60), EC 2.3.1.86
   Butyryl-ACP (n-C4:0ACP) + H+ + Malonyl-[acyl-carrier protein] => 3-Oxohexanoyl-[acyl-carrier protein] + Acyl carrier protein + CO2  (cytosol)

22. 3-oxoacyl-[acyl-carrier-protein] reductase (n-C6:0) (3OAR60), EC 1.1.1.100, 2.3.1.-, 2.3.1.85, 2.3.1.86
   3-Oxohexanoyl-[acyl-carrier protein] + H+ + Nicotinamide adenine dinucleotide phosphate - reduced => (R)-3-Hydroxyhexanoyl-[acyl-carrier protein] + Nicotinamide adenine dinucleotide phosphate  (cytosol)

23. 3-hydroxyacyl-[acyl-carrier-protein] dehydratase (n-C6:0) (3HAD60), EC 2.3.1.-, 2.3.1.85, 2.3.1.86, 4.2.1.58, 4.2.1.59
   (R)-3-Hydroxyhexanoyl-[acyl-carrier protein] => Trans-Hex-2-enoyl-[acyl-carrier protein] + H2O  (cytosol)

24. Enoyl-[acyl-carrier-protein] reductase (NADH) (n-C6:0) (EAR60x), EC 2.3.1.-
   H+ + Nicotinamide adenine dinucleotide - reduced + Trans-Hex-2-enoyl-[acyl-carrier protein] => Hexanoyl-ACP (n-C6:0ACP) + Nicotinamide adenine dinucleotide  (cytosol)

25. 3-oxoacyl-[acyl-carrier-protein] synthase (n-C8:0) (3OAS80), EC 2.3.1.86
   Hexanoyl-ACP (n-C6:0ACP) + H+ + Malonyl-[acyl-carrier protein] => 3-Oxooctanoyl-[acyl-carrier protein] + Acyl carrier protein + CO2  (cytosol)

26. 3-oxoacyl-[acyl-carrier-protein] reductase (n-C8:0) (3OAR80), EC 1.1.1.100, 2.3.1.-, 2.3.1.85, 2.3.1.86
   3-Oxooctanoyl-[acyl-carrier protein] + H+ + Nicotinamide adenine dinucleotide phosphate - reduced => (R)-3-Hydroxyoctanoyl-[acyl-carrier protein] + Nicotinamide adenine dinucleotide phosphate  (cytosol)

27. 3-hydroxyacyl-[acyl-carrier-protein] dehydratase (n-C8:0) (3HAD80), EC 2.3.1.-, 2.3.1.85, 2.3.1.86, 4.2.1.58, 4.2.1.59, 4.2.1.61
   (R)-3-Hydroxyoctanoyl-[acyl-carrier protein] => Trans-Oct-2-enoyl-[acyl-carrier protein] + H2O  (cytosol)

28. Enoyl-[acyl-carrier-protein] reductase (NADH) (n-C8:1) (EAR80x), EC 2.3.1.-
   H+ + Nicotinamide adenine dinucleotide - reduced + Trans-Oct-2-enoyl-[acyl-carrier protein] => Nicotinamide adenine dinucleotide + Octanoyl-ACP (n-C8:0ACP)  (cytosol)

29. 3-oxoacyl-[acyl-carrier-protein] synthase (n-C10:0) (3OAS100), EC 2.3.1.86
   Octanoyl-ACP (n-C8:0ACP) + H+ + Malonyl-[acyl-carrier protein] => 3-Oxodecanoyl-[acyl-carrier protein] + Acyl carrier protein + CO2  (cytosol)

30. 3-oxoacyl-[acyl-carrier-protein] reductase (n-C10:0) (3OAR100), EC 1.1.1.100, 2.3.1.-, 2.3.1.85, 2.3.1.86
   3-Oxodecanoyl-[acyl-carrier protein] + H+ + Nicotinamide adenine dinucleotide phosphate - reduced => (R)-3-Hydroxydecanoyl-[acyl-carrier protein] + Nicotinamide adenine dinucleotide phosphate  (cytosol)

31. 3-hydroxyacyl-[acyl-carrier-protein] dehydratase (n-C10:0) (3HAD100), EC 2.3.1.-, 2.3.1.85, 2.3.1.86, 4.2.1.58, 4.2.1.59, 4.2.1.60, 4.2.1.61
   (R)-3-Hydroxydecanoyl-[acyl-carrier protein] => Trans-Dec-2-enoyl-[acyl-carrier protein] + H2O  (cytosol)

32. Enoyl-[acyl-carrier-protein] reductase (NADH) (n-C10:1) (EAR100x), EC 2.3.1.-
   H+ + Nicotinamide adenine dinucleotide - reduced + Trans-Dec-2-enoyl-[acyl-carrier protein] => Decanoyl-ACP (n-C10:0ACP) + Nicotinamide adenine dinucleotide  (cytosol)

33. 3-oxoacyl-[acyl-carrier-protein] synthase (n-C12:0) (3OAS120), EC 2.3.1.86
   Decanoyl-ACP (n-C10:0ACP) + H+ + Malonyl-[acyl-carrier protein] => 3-Oxododecanoyl-[acyl-carrier protein] + Acyl carrier protein + CO2  (cytosol)

34. 3-oxoacyl-[acyl-carrier-protein] reductase (n-C12:0) (3OAR120), EC 1.1.1.100, 2.3.1.-, 2.3.1.85, 2.3.1.86
   3-Oxododecanoyl-[acyl-carrier protein] + H+ + Nicotinamide adenine dinucleotide phosphate - reduced => (R)-3-Hydroxydodecanoyl-[acyl-carrier protein] + Nicotinamide adenine dinucleotide phosphate  (cytosol)

35. 3-hydroxyacyl-[acyl-carrier-protein] dehydratase (n-C12:0) (3HAD120), EC 2.3.1.-, 2.3.1.85, 2.3.1.86, 4.2.1.58, 4.2.1.59, 4.2.1.60, 4.2.1.61
   (R)-3-Hydroxydodecanoyl-[acyl-carrier protein] => Trans-Dodec-2-enoyl-[acyl-carrier protein] + H2O  (cytosol)

36. Enoyl-[acyl-carrier-protein] reductase (NADH) (n-C12:2) (EAR120x), EC 2.3.1.-
   H+ + Nicotinamide adenine dinucleotide - reduced + Trans-Dodec-2-enoyl-[acyl-carrier protein] => Dodecanoyl-ACP (n-C12:0ACP) + Nicotinamide adenine dinucleotide  (cytosol)

37. 3-oxoacyl-[acyl-carrier-protein] synthase (n-C14:0) (3OAS140), EC 2.3.1.86
   Dodecanoyl-ACP (n-C12:0ACP) + H+ + Malonyl-[acyl-carrier protein] => 3-Oxotetradecanoyl-[acyl-carrier protein] + Acyl carrier protein + CO2  (cytosol)

38. 3-oxoacyl-[acyl-carrier-protein] reductase (n-C14:0) (3OAR140), EC 1.1.1.100, 2.3.1.-, 2.3.1.85, 2.3.1.86
   3-Oxotetradecanoyl-[acyl-carrier protein] + H+ + Nicotinamide adenine dinucleotide phosphate - reduced => (R)-3-Hydroxytetradecanoyl-[acyl-carrier protein] + Nicotinamide adenine dinucleotide phosphate  (cytosol)

39. 3-hydroxyacyl-[acyl-carrier-protein] dehydratase (n-C14:0) (3HAD140), EC 2.3.1.-, 2.3.1.85, 2.3.1.86, 4.2.1.59, 4.2.1.61
   (R)-3-Hydroxytetradecanoyl-[acyl-carrier protein] => Trans-Tetradec-2-enoyl-[acyl-carrier protein] + H2O  (cytosol)

40. Enoyl-[acyl-carrier-protein] reductase (NADH) (n-C14:2) (EAR140x), EC 2.3.1.-
   H+ + Nicotinamide adenine dinucleotide - reduced + Trans-Tetradec-2-enoyl-[acyl-carrier protein] => Myristoyl-ACP (n-C14:0ACP) + Nicotinamide adenine dinucleotide  (cytosol)

41. 3-oxoacyl-[acyl-carrier-protein] synthase (n-C16:0) (3OAS160), EC 2.3.1.86
   Myristoyl-ACP (n-C14:0ACP) + H+ + Malonyl-[acyl-carrier protein] => 3-Oxohexadecanoyl-[acyl-carrier protein] + Acyl carrier protein + CO2  (cytosol)

42. 3-oxoacyl-[acyl-carrier-protein] reductase (n-C16:0) (3OAR160), EC 1.1.1.100, 2.3.1.-, 2.3.1.85, 2.3.1.86
   3-Oxohexadecanoyl-[acyl-carrier protein] + H+ + Nicotinamide adenine dinucleotide phosphate - reduced => R-3-hydroxypalmitoyl-[acyl-carrier protein] + Nicotinamide adenine dinucleotide phosphate  (cytosol)

43. 3-hydroxyacyl-[acyl-carrier-protein] dehydratase (n-C16:0) (3HAD160), EC 2.3.1.-, 2.3.1.85, 2.3.1.86, 4.2.1.59, 4.2.1.61
   R-3-hydroxypalmitoyl-[acyl-carrier protein] => Trans-Hexadec-2-enoyl-[acyl-carrier protein] + H2O  (cytosol)

44. Enoyl-[acyl-carrier-protein] reductase (NADH) (n-C16:3) (EAR160x), EC 1.3.1.9
   H+ + Nicotinamide adenine dinucleotide - reduced + Trans-Hexadec-2-enoyl-[acyl-carrier protein] => Palmitoyl-ACP (n-C16:0ACP) + Nicotinamide adenine dinucleotide  (cytosol)

45. Fatty-acyl-ACP hydrolase (n-C16:0) (FA160ACPHi), EC 3.1.2.14
   H2O + Palmitoyl-ACP (n-C16:0ACP) => Acyl carrier protein + H+ + Hexadecanoate (n-C16:0)  (cytosol)

46. 3-oxoacyl-[acyl-carrier-protein] synthase (n-C18:0) (3OAS180), EC 2.3.1.41
   H+ + Malonyl-[acyl-carrier protein] + Palmitoyl-ACP (n-C16:0ACP) => 3-Oxooctadecanoyl-[acyl-carrier protein] + Acyl carrier protein + CO2  (cytosol)

47. 3-oxoacyl-[acyl-carrier-protein] reductase (n-C18:0) (3OAR180), EC 1.1.1.100
   3-Oxooctadecanoyl-[acyl-carrier protein] + H+ + Nicotinamide adenine dinucleotide phosphate - reduced => (R)-3-Hydroxyoctadecanoyl-[acyl-carrier protein] + Nicotinamide adenine dinucleotide phosphate  (cytosol)

48. 3-hydroxyacyl-[acyl-carrier-protein] dehydratase (n-C18:0) (3HAD180), EC 2.3.1.-, 4.2.1.-, 4.2.1.61
   (R)-3-Hydroxyoctadecanoyl-[acyl-carrier protein] => Trans-octadec-2-enoyl-[acyl-carrier protein] + H2O  (cytosol)

49. Enoyl-[acyl-carrier-protein] reductase (NADH) (n-C18:0) (EAR180x), EC 1.3.1.9
   H+ + Nicotinamide adenine dinucleotide - reduced + Trans-octadec-2-enoyl-[acyl-carrier protein] => Octadecanoyl-ACP (n-C18:0ACP) + Nicotinamide adenine dinucleotide  (cytosol)

50. Fatty-acyl-ACP hydrolase (n-C14:0) (FA140ACPHi), EC 3.1.2.14
   H2O + Myristoyl-ACP (n-C14:0ACP) => Tetradecanoate (n-C14:0) + Acyl carrier protein + H+  (cytosol)

51. Fatty-acyl-ACP hydrolase (n-C12:0) (FA120ACPHi), EC 3.1.2.21
   Dodecanoyl-ACP (n-C12:0ACP) + H2O => Dodecanoate (n-C12:0) + Acyl carrier protein + H+  (cytosol)

52. Fatty-acyl-ACP hydrolase (n-C10:0) (FA100ACPHi), EC 3.1.2.21
   Decanoyl-ACP (n-C10:0ACP) + H2O => Decanoate (n-C10:0) + Acyl carrier protein + H+  (cytosol)

53. Fatty-acyl-ACP hydrolase (n-C8:0) (FA80ACPHi), EC 3.1.2.21
   H2O + Octanoyl-ACP (n-C8:0ACP) => Octanoate (n-C8:0) + Acyl carrier protein + H+  (cytosol)

54. Glucose-1-phosphate thymidylyltransferase (G1PTT), EC 2.7.7.24
   DTTP + D-Glucose 1-phosphate + H+ => DTDPglucose + Diphosphate  (cytosol)

55. DTDPglucose 4,6-dehydratase (TDPGDH), EC 4.2.1.46
   DTDPglucose => DTDP-4-dehydro-6-deoxy-D-glucose + H2O  (cytosol)

56. DTDP-4-dehydrorhamnose 3,5-epimerase (TDPDRE), EC 5.1.3.13
   DTDP-4-dehydro-6-deoxy-D-glucose => DTDP-4-dehydro-6-deoxy-L-mannose  (cytosol)

57. DTDP-4-dehydrorhamnose reductase (TDPDRR), EC 1.1.1.133
   DTDP-4-dehydro-6-deoxy-L-mannose + H+ + Nicotinamide adenine dinucleotide phosphate - reduced => DTDP-L-rhamnose + Nicotinamide adenine dinucleotide phosphate  (cytosol)

58. UTP-glucose-1-phosphate uridylyltransferase (irreversible) (GALUi), EC 2.7.7.64, 2.7.7.9
   D-Glucose 1-phosphate + H+ + UTP => Diphosphate + UDPglucose  (cytosol)

59. UDPglucose 6-dehydrogenase (UDPGD), EC 1.1.1.22
   UDPglucose + H2O + 2 Nicotinamide adenine dinucleotide => UDP-D-glucuronate + 3 H+ + 2 Nicotinamide adenine dinucleotide - reduced  (cytosol)

60. D-alanine-D-alanine ligase (reversible) (ALAALAr), EC 6.3.2.4
   2 D-Alanine + ATP <=> ADP + D-Alanyl-D-alanine + H+ + Phosphate  (cytosol)

61. Undecaprenyl-diphosphatase (UDCPDP)
   Undecaprenyl diphosphate + H2O => H+ + Phosphate + Undecaprenyl phosphate  (cytosol)

62. Myo-inositol 1-phosphatase (MI1PP), EC 3.1.3.25
   1D-myo-Inositol 1-phosphate + H2O => Myo-Inositol + Phosphate  (cytosol)

63. Ethanolamine ammonia-lyase (ETHAAL), EC 4.3.1.7
   Ethanolamine <=> Acetaldehyde + Ammonium  (cytosol)